# Teichoic acid biosynthesis - Exiguobacterium sp. MH3
KEGG pathway exm00552
Organism: Exiguobacterium sp. MH3 (Prokaryotes > Bacteria > Bacilli > Exiguobacterium)
The steps and any description are KEGG's general ones. This genome's genes are matched to them by orthology.
Class: Metabolism > Glycan biosynthesis and metabolism

Teichoic acids (TAs) are a class of cell surface glycopolymers found in the cell wall of Gram-positive bacteria. They are anionic polymers consisting of glycerol phosphate (GroP) or ribitol phosphate (RboP) repeat units linked by phosphodiester bonds. There are two types of teichoic acids: wall teichoic acid (WTA), which is attached to peptidoglycan by a disaccharide linkage unit, and lipoteichoic acid (LTA), which is attached to the plasma membrane by the Glc-DAG anchor. The repat units of both WTA and LTA may further be modified by glycosyl residues and/or D-alanine esters, generating structural variations.

## Reactions
  di-trans,poly-cis-Undecaprenyl diphosphate => di-trans,poly-cis-Undecaprenyl phosphate. di-trans,poly-cis-Undecaprenyl diphosphate + H2O <=> di-trans,poly-cis-Undecaprenyl phosphate + Orthophosphate (R05627, EC 3.6.1.27). Catalysed by undecaprenyl-diphosphatase: U719_02160.
  UDP-N-acetyl-D-glucosamine + di-trans,poly-cis-Undecaprenyl phosphate => N-Acetyl-alpha-D-glucosaminyl-diphospho-ditrans,octacis-undecaprenol. UDP-N-acetyl-D-glucosamine + di-trans,poly-cis-Undecaprenyl phosphate <=> N-Acetyl-alpha-D-glucosaminyl-diphospho-ditrans,octacis-undecaprenol + UMP (R12859, EC 2.7.8.33). Catalysed by UDP-GlcNAc:undecaprenyl-phosphate/decaprenyl-phosphate GlcNAc-1-phosphate transferase: U719_13625.
  N-Acetyl-alpha-D-glucosaminyl-diphospho-ditrans,octacis-undecaprenol + UDP-N-acetyl-D-mannosamine => N-Acetyl-beta-D-mannosaminyl-(1->4)-N-acetyl-alpha-D-glucosaminyl-diphospho-ditrans,octacis-undecaprenol. UDP-N-acetyl-D-mannosamine + N-Acetyl-alpha-D-glucosaminyl-diphospho-ditrans,octacis-undecaprenol <=> N-Acetyl-beta-D-mannosaminyl-(1->4)-N-acetyl-alpha-D-glucosaminyl-diphospho-ditrans,octacis-undecaprenol + UDP (R06129, EC 2.4.1.187). Catalysed by N-acetylglucosaminyldiphosphoundecaprenol N-acetyl-beta-D-mannosaminyltransferase: U719_15765.
  N-Acetyl-beta-D-mannosaminyl-(1->4)-N-acetyl-alpha-D-glucosaminyl-diphospho-ditrans,octacis-undecaprenol + CDP-glycerol => 4-O-[(2R)-1-Glycerophospho]-N-acetyl-beta-D-mannosaminyl-(1->4)-N-acetyl-alpha-D-glucosaminyl-diphospho-ditrans,octacis-undecaprenol. CDP-glycerol + N-Acetyl-beta-D-mannosaminyl-(1->4)-N-acetyl-alpha-D-glucosaminyl-diphospho-ditrans,octacis-undecaprenol <=> CMP + 4-O-[(2R)-1-Glycerophospho]-N-acetyl-beta-D-mannosaminyl-(1->4)-N-acetyl-alpha-D-glucosaminyl-diphospho-ditrans,octacis-undecaprenol (R12860, EC 2.7.8.44). Catalysed by teichoic acid glycerol-phosphate primase: U719_03105.
  CDP-glycerol + 4-O-[(2R)-1-Glycerophospho]-N-acetyl-beta-D-mannosaminyl-(1->4)-N-acetyl-alpha-D-glucosaminyl-diphospho-ditrans,octacis-undecaprenol => PolyGroP-WTA. n CDP-glycerol + 4-O-[(2R)-1-Glycerophospho]-N-acetyl-beta-D-mannosaminyl-(1->4)-N-acetyl-alpha-D-glucosaminyl-diphospho-ditrans,octacis-undecaprenol <=> n CMP + PolyGroP-WTA (R12861, EC 2.7.8.12). Catalysed by CDP-glycerol glycerophosphotransferase: U719_14040, U719_03095, U719_13770.
  PolyGroP-WTA + UDP-D-glucose => alpha-Glycosylated WTA. n UDP-D-glucose + PolyGroP-WTA <=> n UDP + alpha-Glycosylated WTA (R12862, EC 2.4.1.52). Catalysed by poly(glycerol-phosphate) alpha-glucosyltransferase: U719_14295.
  UDP-N-acetyl-alpha-D-glucosamine => UDP-2-acetamido-4-dehydro-2,6-dideoxyglucose. UDP-N-acetyl-alpha-D-glucosamine <=> UDP-2-acetamido-4-dehydro-2,6-dideoxyglucose + H2O (R10266, EC 4.2.1.135). Catalysed by UDP-N-acetylglucosamine 4,6-dehydratase: U719_14125.
  UDP-D-glucose + 1,2-Diacyl-sn-glycerol => beta-Glc-DAG. UDP-D-glucose + 1,2-Diacyl-sn-glycerol <=> UDP + beta-Glc-DAG (R12898, EC 2.4.1.315). Catalysed by processive 1,2-diacylglycerol beta-glucosyltransferase: U719_07800.
  UDP-D-glucose + beta-Glc-DAG => Glc2-DAG. UDP-D-glucose + beta-Glc-DAG <=> UDP + Glc2-DAG (R12899, EC 2.4.1.315). Catalysed by processive 1,2-diacylglycerol beta-glucosyltransferase: U719_07800.
  Phosphatidylglycerol + Glc2-DAG => GroP-Glc2DAG. Phosphatidylglycerol + Glc2-DAG <=> 1,2-Diacyl-sn-glycerol + GroP-Glc2DAG (R12900, EC 2.7.8.20). Catalysed by lipoteichoic acid synthase: U719_04585, U719_15050.
  Phosphatidylglycerol + GroP-Glc2DAG => Polyglycerolphosphate lipoteichoic acid. n Phosphatidylglycerol + GroP-Glc2DAG <=> n 1,2-Diacyl-sn-glycerol + Polyglycerolphosphate lipoteichoic acid (R12901). Catalysed by lipoteichoic acid synthase: U719_04585, U719_15050.
  Phosphatidylglycerol + GroP-Gal-Glc-DAG => Polyglycerolphosphate lipoteichoic acid. n Phosphatidylglycerol + GroP-Gal-Glc-DAG <=> n 1,2-Diacyl-sn-glycerol + Polyglycerolphosphate lipoteichoic acid (R12813). Catalysed by lipoteichoic acid synthase: U719_04585, U719_15050.

## Other genes on the map
  U719_02935: transcriptional regulator [K01005; EC 2.7.8.-]
  U719_13605: transcriptional regulator [K01005; EC 2.7.8.-]
  U719_14070: transcriptional regulator [K01005; EC 2.7.8.-]
  U719_04270: transcriptional regulator [K01005; EC 2.7.8.-]
  U719_02520: transcriptional regulator [K01005; EC 2.7.8.-]
